Pathway: Tyrosine metabolism - Mycobacterium tuberculosis variant bovis BCG ATCC 35743
KEGG pathway mbx00350
Organism: Mycobacterium tuberculosis variant bovis BCG ATCC 35743 (Prokaryotes > Bacteria > Actinomycetota > Mycobacterium)
Projected from a reference pathway through KEGG orthologs, so not all of it need apply to this organism.
Only part of this genome's gene assignments is listed here.
Class: Metabolism > Amino acid metabolism

Reactions:
* L-Tyrosine <=> 3-(4-Hydroxyphenyl)pyruvate. L-Tyrosine + 2-Oxoglutarate <=> 3-(4-Hydroxyphenyl)pyruvate + L-Glutamate (R00734, EC 2.6.1.9). Catalysed by histidinol-phosphate aminotransferase: BCGT_1414, BCGT_2051, BCGT_3633.
* 3,4-Dihydroxyphenylacetate => Homovanillate. S-Adenosyl-L-methionine + 3,4-Dihydroxyphenylacetate <=> S-Adenosyl-L-homocysteine + Homovanillate (R03304, EC 2.1.1.6). Catalysed by catechol O-methyltransferase: BCGT_3987.
* Succinate semialdehyde => Succinate. Succinate semialdehyde + NAD+ + H2O <=> Succinate + NADH + H+ (R00713, EC 1.2.1.16). Catalysed by succinate-semialdehyde dehydrogenase / glutarate-semialdehyde dehydrogenase: BCGT_1547, BCGT_4036.
* Succinate semialdehyde => Succinate. Succinate semialdehyde + NADP+ + H2O <=> Succinate + NADPH + H+ (R00714, EC 1.2.1.16, 1.2.1.79). Catalysed by succinate-semialdehyde dehydrogenase / glutarate-semialdehyde dehydrogenase: BCGT_1547, BCGT_4036.
* Dopamine => 3-Methoxytyramine. S-Adenosyl-L-methionine + Dopamine <=> S-Adenosyl-L-homocysteine + 3-Methoxytyramine (R04301, EC 2.1.1.6). Catalysed by catechol O-methyltransferase: BCGT_3987.
* 3,4-Dihydroxymandelate <=> 3-Methoxy-4-hydroxymandelate. S-Adenosyl-L-methionine + 3,4-Dihydroxymandelate <=> S-Adenosyl-L-homocysteine + 3-Methoxy-4-hydroxymandelate (R04887, EC 2.1.1.6). Catalysed by catechol O-methyltransferase: BCGT_3987.
* L-Noradrenaline => L-Normetanephrine. S-Adenosyl-L-methionine + L-Noradrenaline <=> S-Adenosyl-L-homocysteine + L-Normetanephrine (R02534, EC 2.1.1.6). Catalysed by catechol O-methyltransferase: BCGT_3987.
* L-Adrenaline => L-Metanephrine. S-Adenosyl-L-methionine + L-Adrenaline <=> S-Adenosyl-L-homocysteine + L-Metanephrine (R02920, EC 2.1.1.6). Catalysed by catechol O-methyltransferase: BCGT_3987.
* 3,4-Dihydroxyphenylethyleneglycol <=> 3,4-Dihydroxymandelaldehyde. 3,4-Dihydroxyphenylethyleneglycol + NAD+ <=> 3,4-Dihydroxymandelaldehyde + NADH + H+ (R04880, EC 1.1.1.1). Catalysed by alcohol dehydrogenase: BCGT_1360; S-(hydroxymethyl)glutathione dehydrogenase / alcohol dehydrogenase: BCGT_0562; alcohol dehydrogenase, propanol-preferring: BCGT_1694.
* 3,4-Dihydroxyphenylethyleneglycol => 3-Methoxy-4-hydroxyphenylethyleneglycol. S-Adenosyl-L-methionine + 3,4-Dihydroxyphenylethyleneglycol <=> S-Adenosyl-L-homocysteine + 3-Methoxy-4-hydroxyphenylethyleneglycol (R04881, EC 2.1.1.6). Catalysed by catechol O-methyltransferase: BCGT_3987.
